One subsystem of Mada106 (Talon-Jost/SynCom), a genome-scale metabolic model of an organism or community that the file does not name: 4 reactions and 1 gene.

1. Uroporphyrinogen-III carboxy-lyase, EC 4.1.1.37
   4 H+ + UroporphyrinogenIII => 4 CO2 + CoproporphyrinogenIII  (cytosol)
   Genes: gnl_DSMZ_unitig_0_quiver_consensus_1416319_1417341
   KEGG R03197; MetaNetX MNXR105140

2. Coproporphyrinogen:oxygen oxidoreductase(decarboxylating), EC 1.3.3.3
   2 H+ + O2 + CoproporphyrinogenIII => 2 H2O + 2 CO2 + ProtoporphyrinogenIX  (cytosol)
   KEGG R03220; MetaNetX MNXR96880

3. coproporphyrinogen oxidase, EC 1.3.3.3
   2 H+ + 2 O2 + CoproporphyrinogenIII => 2 CO2 + 2 H2O2 + ProtoporphyrinogenIX  (cytosol)

4. Uroporphyrinogen I carboxy-lyase, EC 4.1.1.37
   4 H+ + UroporphyrinogenI => 4 CO2 + CoproporphyrinogenI  (cytosol)
   Genes: gnl_DSMZ_unitig_0_quiver_consensus_1416319_1417341
   KEGG R04972; MetaNetX MNXR105141

Subsystem: heme b biosynthesis V (aerobic)